Cardiolipin Biosynthesis CL(13:0/19:0/21:0/i-22:0) (SMP0622885)

Organism: Rattus norvegicus
Category: Metabolite Pathway / Metabolic
Propagated by homology from SMP0195749

Description
Cardiolipin (CL) is an important component of the inner mitochondrial membrane where it constitutes about 20% of the total lipid composition. It is essential for the optimal function of numerous enzymes that are involved in mitochondrial energy metabolism (Wikipedia). Cardiolipin biosynthesis occurs mainly in the mitochondria, but there also exists an alternative synthesis route for CDP-diacylglycerol that takes place in the endoplasmic reticulum. This second route may supplement this pathway. All membrane-localized enzymes are coloured dark green in the image. First, dihydroxyacetone phosphate (or glycerone phosphate) from glycolysis is used by the cytosolic enzyme glycerol-3-phosphate dehydrogenase [NAD(+)] to synthesize sn-glycerol 3-phosphate. Second, the mitochondrial outer membrane enzyme glycerol-3-phosphate acyltransferase esterifies an acyl-group to the sn-1 position of sn-glycerol 3-phosphate to form 1-acyl-sn-glycerol 3-phosphate (lysophosphatidic acid or LPA). Third, the enzyme 1-acyl-sn-glycerol-3-phosphate acyltransferase converts LPA into phosphatidic acid (PA or 1,2-diacyl-sn-glycerol 3-phosphate) by esterifying an acyl-group to the sn-2 position of the glycerol backbone. PA is then transferred to the inner mitochondrial membrane to continue cardiolipin synthesis. Fourth, magnesium-dependent phosphatidate cytidylyltransferase catalyzes the conversion of PA into CDP-diacylglycerol. Fifth, CDP-diacylglycerol--glycerol-3-phosphate 3-phosphatidyltransferase synthesizes phosphatidylglycerophosphate (PGP). Sixth, phosphatidylglycerophosphatase and protein-tyrosine phosphatase dephosphorylates PGP to form phosphatidylglycerol (PG). Last, cardiolipin synthase catalyzes the synthesis of cardiolipin by transferring a phosphatidyl group from a second CDP-diacylglycerol to PG. It requires a divalent metal cation cofactor.

References
PMID 15057822, PMID 22673903, PMID 15489334, PMID 15632090